# Cardiolipin Biosynthesis CL(a-13:0/i-12:0/i-21:0/i-21:0) (SMP0045541, PW046447)

Organism: Homo sapiens
Category: Disease

## Summary
Cardiolipin (CL) is an important component of the inner mitochondrial membrane where it constitutes about 20% of the total lipid composition. It is essential for the optimal function of numerous enzymes that are involved in mitochondrial energy metabolism. (Wikipedia) Cardiolipin biosynthesis occurs mainly in the mitochondria, but there also exists an alternative synthesis route for CDP-diacylglycerol that takes place in the endoplasmic reticulum. This second route may supplement this pathway. All membrane-localized enzymes are coloured dark green in the image. First, dihydroxyacetone phosphate (or glycerone phosphate) from glycolysis is used by the cytosolic enzyme glycerol-3-phosphate dehydrogenase [NAD(+)] to synthesize sn-glycerol 3-phosphate. Second, the mitochondrial outer membrane enzyme glycerol-3-phosphate acyltransferase esterifies an acyl-group to the sn-1 position of sn-glycerol 3-phosphate to form 1-acyl-sn-glycerol 3-phosphate (lysophosphatidic acid or LPA). Third, the enzyme 1-acyl-sn-glycerol-3-phosphate acyltransferase converts LPA into phosphatidic acid (PA or 1,2-diacyl-sn-glycerol 3-phosphate) by esterifying an acyl-group to the sn-2 position of the glycerol backbone. PA is then transferred to the inner mitochondrial membrane to continue cardiolipin synthesis. Fourth, magnesium-dependent phosphatidate cytidylyltransferase catalyzes the conversion of PA into CDP-diacylglycerol. Fifth, CDP-diacylglycerol--glycerol-3-phosphate 3-phosphatidyltransferase synthesizes phosphatidylglycerophosphate (PGP). Sixth, phosphatidylglycerophosphatase and protein-tyrosine phosphatase dephosphorylates PGP to form phosphatidylglycerol (PG). Last, cardiolipin synthase catalyzes the synthesis of cardiolipin by transferring a phosphatidyl group from a second CDP-diacylglycerol to PG. It requires a divalent metal cation cofactor. Newly synthesized cardiolipins undergo remodeling, a process carried out by the enzyme tafazzin. A mutated tafazzin gene disrupts this post-synthetic remodeling and causes Barth syndrome (BTHS), an X-linked human disease (PMID: 16973164). BTHS patients seem to lack acyl specificity and consequently, many potential cardiolipin species can exist (PMID: 16226238).

## Steps
1. NADH + Dihydroxyacetone phosphate + Hydrogen Ion => NAD + Glycerol 3-phosphate; enzyme: Glycerol-3-phosphate dehydrogenase [NAD(+)], cytoplasmic (GPD1)
2. Anteisotridecanoyl-CoA + Glycerol 3-phosphate => Coenzyme A + LPA(a-13:0/0:0); enzyme: Glycerol-3-phosphate acyltransferase 1, mitochondrial (GPAM)
3. Isododecanoyl-CoA + LPA(a-13:0/0:0) => Coenzyme A + PA(a-13:0/i-12:0); enzyme: 1-acyl-sn-glycerol-3-phosphate acyltransferase epsilon (AGPAT5)
4. PA(a-13:0/i-12:0) + Cytidine triphosphate => CDP-DG(a-13:0/i-12:0) + Pyrophosphate; enzyme: Phosphatidate cytidylyltransferase 2 (CDS2); EC 2.7.7.41
5. CDP-DG(a-13:0/i-12:0) + Glycerol 3-phosphate => Cytidine monophosphate + PGP(a-13:0/i-12:0); enzyme: CDP-diacylglycerol--glycerol-3-phosphate 3-phosphatidyltransferase, mitochondrial (PGS1); EC 2.7.8.5
6. Water + PGP(a-13:0/i-12:0) => PG(a-13:0/i-12:0) + Phosphate; enzyme: Phosphatidylglycerophosphatase and protein-tyrosine phosphatase 1 (PTPMT1)
7. CDP-DG(i-21:0/i-21:0) + PG(a-13:0/i-12:0) => Cytidine monophosphate + CL(a-13:0/i-12:0/i-21:0/i-21:0); enzyme: Cardiolipin synthase (CRLS1)

## Linked pathways
Glycolysis via Dihydroxyacetone phosphate

## Proteins
Phosphatidate cytidylyltransferase 2 (CDS2, O95674); Cardiolipin synthase (CRLS1, Q9UJA2); CDP-diacylglycerol--glycerol-3-phosphate 3-phosphatidyltransferase, mitochondrial (PGS1, Q32NB8); Glycerol-3-phosphate acyltransferase 1, mitochondrial (GPAM, Q9HCL2); Glycerol-3-phosphate dehydrogenase [NAD(+)], cytoplasmic (GPD1, P21695); Phosphatidylglycerophosphatase and protein-tyrosine phosphatase 1 (PTPMT1, Q8WUK0); 1-acyl-sn-glycerol-3-phosphate acyltransferase epsilon (AGPAT5, Q9NUQ2)

## Metabolites
Anteisotridecanoyl-CoA; CDP-DG(a-13:0/i-12:0); CDP-DG(i-21:0/i-21:0); CL(a-13:0/i-12:0/i-21:0/i-21:0); Coenzyme A; Cytidine monophosphate; Cytidine triphosphate; Dihydroxyacetone phosphate; Glycerol 3-phosphate; Hydrogen Ion; Isododecanoyl-CoA; LPA(a-13:0/0:0); NAD; NADH; PA(a-13:0/i-12:0); PG(a-13:0/i-12:0); PGP(a-13:0/i-12:0); Phosphate; Pyrophosphate; Water

## References
PMID 16678169, PMID 21173190, PMID 22409430, PMID 18238778, PMID 16460752, PMID 24549054, PMID 7772607, PMID 14702039, PMID 17974005